A KEGG organism pathway
Organism: Helicobacter pylori B8 (Prokaryotes > Bacteria > Campylobacterota > Helicobacter)
Projected from a reference pathway through KEGG orthologs, so not all of it need apply to this organism.

[Genes]
  ddlA (HPB8_945): D-alanine-D-alanine ligase [K01921; EC 6.3.2.4]
  alr (HPB8_607): alanine racemase [K01775; EC 5.1.1.1]
  murF (HPB8_947): UDP-N-acetylmuramoylalanyl-D-glutamyl-2,6-diaminopimelate-D-alanyl-D-alanine ligase [K01929; EC 6.3.2.10]
  mraY (HPB8_678): phospho-N-acetylmuramoyl-pentapeptide-transferase [K01000; EC 2.7.8.13]
  murG (HPB8_345): UDP-N-acetylglucosamine-N-acetylmuramyl-(pentapeptide) pyrophosphoryl-undecaprenol N-acetylglucosamine transferase [K02563; EC 2.4.1.227]

This pathway is Vancomycin resistance - Helicobacter pylori B8.
KEGG pathway hpl01502
Class: Human Diseases > Drug resistance: antimicrobial
